One subsystem of Path2Models BMID000000142510, a genome-scale metabolic model of Simiduia agarivorans (strain DSM 21679 / JCM 13881 / BCRC 17597 / SA1): 16 reactions and 7 genes.
The model assigns no subsystems; reactions are grouped by the KEGG pathway of their KEGG reaction, so a group may be only a fragment of its pathway. Arrows are two-way because the pipeline did not curate directions.

1. Succinate-semialdehyde:NADP+ oxidoreductase, EC 1.2.1.16, 1.2.1.79
   2 H(+) + succinate(2-) + NADPH ⇌ 4-oxobutanoate + H2O + NADP(+)  (intracellular)
   Genes: M5M_19205

2. Succinate-semialdehyde:NAD+ oxidoreductase, EC 1.2.1.16, 1.2.1.24
   2 H(+) + NADH(2-) + succinate(2-) ⇌ 4-oxobutanoate + H2O + NAD(+)  (intracellular)
   Genes: M5M_19205

3. 3,4-dihydroxyphenylethyleneglycol:NAD+ oxidoreductase, EC 1.1.1.1
   3,4-dihydroxyphenylethyleneglycol + NAD(+) ⇌ H(+) + NADH(2-) + 3,4-dihydroxymandelaldehyde  (intracellular)
   Genes: M5M_04025

4. 4-[(1R)-2-Amino-1-hydroxyethyl]-1,2-benzenediol:oxygen oxidoreductase(deaminating)(flavin-containing), EC 1.4.3.4
   H(+) + H2O + dioxygen + noradrenaline ⇌ H(+) + NH4(+) + 3,4-dihydroxymandelaldehyde + hydrogen peroxide  (intracellular)
   Genes: M5M_13340

5. 4-[(1R)-1-Hydroxy-2-(methylamino)ethyl]-1,2-benzenediol:oxygen oxidoreductase(deaminating)(flavin-containing), EC 1.4.3.4
   H2O + R-adrenaline + dioxygen ⇌ 3,4-dihydroxymandelaldehyde + hydrogen peroxide + methylammonium  (intracellular)
   Genes: M5M_13340

6. L-Metanephrine:oxygen oxidoreductase (deaminating) (flavin-containing), EC 1.4.3.4
   H(+) + H2O + dioxygen + Metanephrine ⇌ H(+) + 3-methoxy-4-hydroxyphenylglycolaldehyde + hydrogen peroxide + methylammonium  (intracellular)
   Genes: M5M_13340

7. L-Normetanephrine:oxygen oxidoreductase (deaminating) (copper-containing), EC 1.4.3.4
   H2O + dioxygen + L-Normetanephrine ⇌ NH4(+) + 3-methoxy-4-hydroxyphenylglycolaldehyde + hydrogen peroxide  (intracellular)
   Genes: M5M_13340

8. 4-(2-Aminoethyl)-1,2-benzenediol:oxygen oxidoreductase(deaminating)(flavin-containing), EC 1.4.3.21, 1.4.3.4, 1.4.3.6, 1.4.9.2
   H2O + dopamine + dioxygen ⇌ 3,4-dihydroxyphenylacetaldehyde + NH4(+) + hydrogen peroxide  (intracellular)
   Genes: M5M_13340

9. 3-Methoxytyramine:oxygen oxidoreductase (deaminating) (copper-containing), EC 1.4.3.4
   H2O + 3-methoxytyramine + dioxygen ⇌ NH4(+) + hydrogen peroxide + (4-hydroxy-3-methoxyphenyl)acetaldehyde  (intracellular)
   Genes: M5M_13340

10. Tyramine:oxygen oxidoreductase(deaminating)(flavin-containing), EC 1.4.3.21, 1.4.3.22, 1.4.3.4, 1.4.3.6, 1.4.9.2
   H2O + dioxygen + tyramine ⇌ NH4(+) + hydrogen peroxide + (4-hydroxyphenyl)acetaldehyde  (intracellular)
   Genes: M5M_13340

11. L-Tyrosine:oxygen oxidoreductase (deaminating), EC 1.4.3.2
   H(+) + H2O + dioxygen + L-tyrosine zwitterion ⇌ H(+) + NH4(+) + 3-(4-hydroxyphenyl)pyruvate + hydrogen peroxide  (intracellular)
   Genes: M5M_17230

12. 4-Hydroxyphenylpyruvate:oxygen oxidoreductase (hydroxylating,decarboxylating), EC 1.13.11.27
   CO(2) + homogentisate ⇌ 3-(4-hydroxyphenyl)pyruvate + dioxygen  (intracellular)
   Genes: M5M_14900

13. L-tyrosine:2-oxoglutarate aminotransferase, EC 2.6.1.1, 2.6.1.5, 2.6.1.57, 2.6.1.9
   2-oxoglutarate + L-tyrosine zwitterion ⇌ 3-(4-hydroxyphenyl)pyruvate + L-glutamate  (intracellular)
   Genes: M5M_17230

14. L-tyrosine:pyruvate aminotransferase, EC 2.6.1.58
   pyruvate + L-tyrosine zwitterion ⇌ 3-(4-hydroxyphenyl)pyruvate + L-alanine zwitterion  (intracellular)
   Genes: M5M_17230

15. Homogentisate:oxygen 1,2-oxidoreductase (decyclizing), EC 1.13.11.5
   H(+) + 4-maleylacetoacetate ⇌ homogentisate + dioxygen  (intracellular)
   Genes: M5M_04820

16. 4-fumarylacetoacetate fumarylhydrolase, EC 3.7.1.2
   H2O + 4-fumarylacetoacetate(2-) ⇌ H(+) + acetoacetate + fumarate(2-)  (intracellular)
   Genes: M5M_04825

Subsystem: Tyrosine metabolism